AGORA2 Escherichia coli KTE8: Histidine metabolism
Organism: Escherichia coli KTE8
16 reactions and 18 genes.

reaction | equation | compartment | EC | gene rule | PMID
ATPPRT: ATP phosphoribosyltransferase | ATP + 5-Phospho-alpha-D-ribose 1-diphosphate -> Diphosphate + 1-(5-Phosphoribosyl)-ATP | cytosol | 2.4.2.17 | 1169328.3.2280_1.peg | -
PRATPP: phosphoribosyl-ATP pyrophosphatase | H2O + 1-(5-Phosphoribosyl)-ATP -> H+ + Diphosphate + 1-(5-Phosphoribosyl)-AMP | cytosol | 3.6.1.31 | 1169328.3.2287_5_4.peg | -
PRAMPC: phosphoribosyl-AMP cyclohydrolase | H2O + 1-(5-Phosphoribosyl)-AMP -> 1-(5-Phosphoribosyl)-5-[(5-phosphoribosylamino)methylideneamino]imidazole-4-carboxamide | cytosol | 3.5.4.19 | 1169328.3.2287_5_4.peg | -
PRMICI: 1-(5-phosphoribosyl)-5-[(5-phosphoribosylamino)methylideneamino)imidazole-4-carboxamide isomerase | 1-(5-Phosphoribosyl)-5-[(5-phosphoribosylamino)methylideneamino]imidazole-4-carboxamide <-> 5-[(5-phospho-1-deoxyribulos-1-ylamino)methylideneamino]-1-(5-phosphoribosyl)imidazole-4-carboxamide | cytosol | 5.3.1.16 | 1169328.3.2285_6.peg | -
IG3PS: Imidazole-glycerol-3-phosphate synthase | L-glutamine + 5-[(5-phospho-1-deoxyribulos-1-ylamino)methylideneamino]-1-(5-phosphoribosyl)imidazole-4-carboxamide -> 5-Amino-1-(5-Phospho-D-ribosyl)imidazole-4-carboxamide + D-erythro-1-(Imidazol-4-yl)glycerol 3-phosphate + L-glutamate + H+ | cytosol | 2.4.2.- | 1169328.3.2284_7.peg | -
IGPDH: imidazoleglycerol-phosphate dehydratase | D-erythro-1-(Imidazol-4-yl)glycerol 3-phosphate -> H2O + 3-(Imidazol-4-yl)-2-oxopropyl phosphate | cytosol | 4.2.1.19 | 1169328.3.2283_11_8.peg | -
HSTPTr: Histidinol-phosphate aminotransferase (EC 2.6.1.9) | 2-Oxoglutarate + L-Histidinol phosphate <-> L-glutamate + 3-(Imidazol-4-yl)-2-oxopropyl phosphate | cytosol | 2.6.1.9 | 1169328.3.2282_9.peg | -
FGLU: formimidoylglutamase | N-Formimidoyl-L-glutamate + H2O + H+ -> Formamide + L-glutamate | cytosol | 3.5.3.8 | WCI_RS02520 | -
HISTP: histidinol-phosphatase | H2O + L-Histidinol phosphate -> L-Histidinol + phosphate | cytosol | 3.1.3.15 | 1169328.3.2283_11_8.peg | -
HISTD: histidinol dehydrogenase | H2O + L-Histidinol + 2 NAD+ -> 3 H+ + L-histidine + 2 NADH | cytosol | 1.1.1.23 | 1169328.3.2281_15.peg | -
HISDC: Histidine Decarboxylase | H+ + L-histidine -> CO2 + Histamine | cytosol | 4.1.1.22, 4.1.1.28 | WP_001005579.1 or WCI_RS02780 | -
HISTDOX: L-histidinol:NAD+ oxidoreductase | L-Histidinol + NAD+ <-> H+ + L-Histidinal + NADH | cytosol | - | (WCI_RS12810 or WP_001297912.1) or (WP_001297912.1 or WCI_RS12810) | -
HISTLOX: L-histidinal:NAD+ oxidoreductase | H2O + L-Histidinal + NAD+ -> 2 H+ + L-histidine + NADH | cytosol | - | (WCI_RS12810 or WP_001297912.1) or (WP_001297912.1 or WCI_RS12810) | -
IMACTD: Imidazole Acetaldeyde Dehydrogenase | H2O + imidazole-4-acetaldehyde + NAD+ -> 2 H+ + imidazol-4-ylacetate + NADH | cytosol | 1.2.1.3 | WP_001075696.1 or WP_000183978.1 or WP_000115979.1 or WP_000153502.1 | -
INHINDH: iad[c] amidohydrolase | H2O + Indole-3-acetamide -> indole-3-acetate + Ammonium | cytosol | 3.5.1.4 | WCI_RS22020 | -
NFASPAH: N-Formyl-L-aspartate amidohydrolase | H2O + N-Formyl-L-aspartate <-> L-aspartate + Formate | cytosol | - | WCI_RS14410 | -